Reactions with no subsystem in Corynebacterium variabile DSM 44702
Subsystem of EMBL GEMs Corynebacterium variabile DSM 44702, a genome-scale metabolic model of Corynebacterium variabile DSM 44702. It holds 17 reactions and 10 genes.

- Arsenate + Reduced thioredoxin -> Arsenite + H2O + Oxidized thioredoxin in the cytosol. Arsenate reductase (thioredoxin) (EC 1.20.4.4), encoded by WP_014011395.1.
- Acetoacetyl-CoA + H+ + NADH <-> NAD+ + S 3 Hydroxybutyryl CoA in the cytosol. 3 hydroxyacyl CoA dehydrogenase  acetoacetyl CoA, encoded by WP_041629827.1.
- S 3 Hydroxybutyryl CoA <-> Crotonoyl-CoA + H2O in the cytosol. 3 hydroxyacyl CoA dehydratase  3 hydroxybutanoyl CoA, no gene assigned.
- (S)-2-Acetolactate + H+ + NADPH -> (R)-2,3-Dihydroxy-3-methylbutanoate + NADP+ in the cytosol. Acetohydroxy acid isomeroreductase (EC 1.1.1.86), encoded by ilvC [WP_014010296_1].
- 3-Oxohexanoyl-CoA + CoA -> Acetyl-CoA + Butanoyl-CoA in the cytosol. 3-ketoacyl-CoA thiolase (EC 2.3.1.9), encoded by WP_014009776.1.
- Acetoacetyl-CoA + Acetyl-CoA + H2O -> CoA + H+ + Hydroxymethylglutaryl CoA in the cytosol. Hydroxymethylglutaryl CoA synthase (ir) (EC 2.3.3.10), encoded by WP_014010491.1.
- 2 H+ + 2 NADPH + Hydroxymethylglutaryl CoA -> CoA + 2 NADP+ + R Mevalonate in the cytosol. Hydroxymethylglutaryl CoA reductase (ir) (EC 1.1.1.34), encoded by WP_041630101.1.
- 3-Oxooctanoyl-CoA + CoA -> Acetyl-CoA + Hexanoyl-CoA (n-C6:0CoA) in the cytosol. 3-ketoacyl-CoA thiolase (EC 2.3.1.9), encoded by WP_014009776.1.
- 3-Oxodecanoyl-CoA + CoA -> Acetyl-CoA + Octanoyl-CoA (n-C8:0CoA) in the cytosol. 3-ketoacyl-CoA thiolase (EC 2.3.1.9), encoded by WP_014009776.1.
- 3-Oxododecanoyl-CoA + CoA -> Acetyl-CoA + Decanoyl-CoA (n-C10:0CoA) in the cytosol. 3-ketoacyl-CoA thiolase (EC 2.3.1.9), encoded by WP_014009776.1.
- 3-Oxotetradecanoyl-CoA + CoA -> Acetyl-CoA + Dodecanoyl-CoA (n-C12:0CoA) in the cytosol. 3-ketoacyl-CoA thiolase (EC 2.3.1.9), encoded by WP_014009776.1.
- 3-Oxohexadecanoyl-CoA + CoA -> Acetyl-CoA + Tetradecanoyl-CoA (n-C14:0CoA) in the cytosol. 3-ketoacyl-CoA thiolase (EC 2.3.1.9), encoded by WP_014009776.1.
- Nicotinate D-ribonucleotide + Diphosphate <-> H+ + Nicotinate + 5-Phospho-alpha-D-ribose 1-diphosphate in the cytosol. Nicotinate phosphoribosyltransferase, encoded by WP_014009269.1.
- 3-Phospho-D-glycerate <-> D-Glycerate 2-phosphate in the cytosol. Phosphoglycerate mutase (EC 5.4.2.12), encoded by WP_014009472.1.
- D-Glucose 6-phosphate + H2O -> D-Glucose + Phosphate in the cytosol. PPGKr (EC 3.1.3.9), encoded by ppgK [WP_014010098_1].
- H2O + Phosphonate -> H2 + Phosphate in the periplasm. Phosphonate hydrogenase (periplasm), encoded by WP_014008689.1.
- 0.000215957 10-Formyltetrahydrofolate + 0.497466 L-Alanine + 0.000215957 S-Adenosyl-L-methionine + 0.286451 L-Arginine + 0.233442 L-Asparagine + 0.233442 L-Aspartate + 52.4155 ATP + 0.00504062 Calcium + 0.00504062 Chloride + 0.000557809 CoA + 9.68419e-05 Co2+ + 0.129292 CTP + 0.000686609 Cu2+ + 0.0886878 L-Cysteine + 0.0253397 DATP + 0.0261638 DCTP + 0.0261638 DGTP + 0.0253397 DTTP + 0.000215957 FAD + 0.00650293 Fe2+ + 0.00756142 Fe3+ + 0.254849 L-Glutamine + 0.254849 L-Glutamate + 0.59329 Glycine + 0.208303 GTP + 47.0666 H2O + 0.0917461 L-Histidine + 0.281354 L-Isoleucine + 0.189029 Potassium + 0.436303 L-Leucine + 0.332324 L-Lysine + 0.148832 L-Methionine + 0.00840103 Magnesium + 0.000215957 5,10-Methylenetetrahydrofolate + 0.000669178 Mn2+ + 9.68419e-05 Menaquinol 8 + 0.00177318 NAD+ + 0.000432883 NADP+ + 0.179414 L-Phenylalanine + 0.214074 L-Proline + 0.000215957 Pyridoxal 5'-phosphate + 0.000215957 Riboflavin + 0.208977 L-Serine + 0.004201 Sulfate + 0.000215957 5,6,7,8-Tetrahydrofolate + 0.000215957 Thiamine diphosphate + 0.245675 L-Threonine + 0.0550478 L-Tryptophan + 0.133541 L-Tyrosine + 0.0968419 Undecaprenyl-diphospho-N-acetylmuramoyl-(N-acetylglucosamine)-L-ala-D-glu-meso-2,6-diaminopimeloyl-D-ala-D-ala + 0.139553 UTP + 0.409798 L-Valine + 0.000330231 Zinc -> 52.2462 ADP + 52.2462 H+ + 52.242 Phosphate + 0.749462 Diphosphate in the cytosol. Biomass reaction, no gene assigned.